P3_A10 (Mvgnu/glyclact): Valine, leucine, and isoleucine metabolism
Organism: an organism or community that the file does not name
25 reactions and 20 genes.
The model file names no subsystems; reactions are grouped by the subsystem or pathway that their identifiers have in BiGG, VMH, KEGG or MetaCyc, so a group may be only a fragment of its pathway.

- (S)-3-Hydroxyisobutyryl-CoA + H2O → 3-Hydroxy-2-methylpropanoate + CoA + H+ in the cytosol. 3-hydroxyisobutyryl-CoA hydrolase (EC 3.1.2.4), no gene assigned. MetaNetX MNXR137943.
- 3-Hydroxy-2-methylpropanoate + NAD+ → H+ + (S)-Methylmalonate semialdehyde + NADH in the cytosol. 3-hydroxyisobutyrate dehydrogenase (EC 1.1.1.35), encoded by HBJIPAMK_03985. MetaNetX MNXR100633.
- L-Alanine + (S)-Methylmalonate semialdehyde ⇌ L-3-Amino-isobutanoate + Pyruvate in the cytosol. L 3 aminoisobutyrate transaminase, no gene assigned.
- 2-Oxobutanoate + H+ + Pyruvate → (S)-2-Aceto-2-hydroxybutanoate + CO2 in the cytosol. 2-aceto-2-hydroxybutanoate synthase (EC 2.2.1.6), encoded by HBJIPAMK_05355 or HBJIPAMK_05356 or (HBJIPAMK_02984 and HBJIPAMK_05355) or (HBJIPAMK_05355 and HBJIPAMK_05356). Rhea 27654, 27655; KEGG R08648; MetaNetX MNXR95260.
- (S)-2-Aceto-2-hydroxybutanoate + H+ + NADPH ⇌ (R)-2,3-Dihydroxy-3-methylpentanoate + NADP+ in the cytosol. Ketol-acid reductoisomerase (2-Acetolactate) (EC 1.1.1.86), encoded by HBJIPAMK_05354. Rhea 13493, 13494; MetaNetX MNXR100902.
- (R)-2,3-Dihydroxy-3-methylpentanoate → (S)-3-Methyl-2-oxopentanoate + H2O in the cytosol. Dihydroxy-acid dehydratase (2,3-dihydroxy-3-methylpentanoate) (EC 4.2.1.9), encoded by HBJIPAMK_00788. Rhea 27694, 27695; KEGG R05070; MetaNetX MNXR97359.
- 2-Oxoglutarate + L-Isoleucine ⇌ (S)-3-Methyl-2-oxopentanoate + L-Glutamate in the cytosol. Isoleucine transaminase (EC 2.6.1.42), encoded by HBJIPAMK_04377. Rhea 24801, 24802; KEGG R02199; MetaNetX MNXR96228.
- 2-Oxoglutarate + L-Leucine ⇌ 4-Methyl-2-oxopentanoate + L-Glutamate in the cytosol. Leucine transaminase (EC 2.6.1.42, 2.6.1.6, 2.6.1.67), encoded by HBJIPAMK_04377. Rhea 18321, 18322; KEGG R01090; MetaNetX MNXR96229.
- H2O + L-Leucine + NAD+ ⇌ 4-Methyl-2-oxopentanoate + H+ + NADH + Ammonium in the cytosol. L leucine dehydrogenase (EC 1.4.1.9), encoded by HBJIPAMK_06142. Rhea 12220, 12221; KEGG R01088; MetaNetX MNXR101096.
- 2-Oxoglutarate + L-Valine ⇌ 3-Methyl-2-oxobutanoate + L-Glutamate in the cytosol. Valine transaminase (EC 2.6.1.42, 2.6.1.6), encoded by HBJIPAMK_04377. Rhea 24813, 24814; KEGG R01214; MetaNetX MNXR96230.
- 3-Methyl-2-oxobutanoate + Acetyl-CoA + H2O → 3-Carboxy-3-hydroxy-4-methylpentanoate + CoA + H+ in the cytosol. 2-isopropylmalate synthase (EC 2.3.3.13), encoded by HBJIPAMK_04754 or HBJIPAMK_05353 or HBJIPAMK_05594. Rhea 21524, 21525; KEGG R01213; MetaNetX MNXR100879.
- 2-Isopropylmaleate + H2O ⇌ 3-Carboxy-3-hydroxy-4-methylpentanoate in the cytosol. 2-isopropylmalate hydratase (EC 4.2.1.33), encoded by HBJIPAMK_00398 or HBJIPAMK_00399 or (HBJIPAMK_00398 and HBJIPAMK_00399). Rhea 16293, 16294; KEGG R03968; MetaNetX MNXR100826.
- H2O + NAD+ + L-Valine ⇌ 3-Methyl-2-oxobutanoate + H+ + NADH + Ammonium in the cytosol. Valine dehydrogenase (EC 1.4.1.23, 1.4.1.9), encoded by HBJIPAMK_06142. Rhea 30763, 30764; KEGG R01434; MetaNetX MNXR105183.
- 3-Methyl-2-oxobutanoate + L-Alanine ⇌ Pyruvate + L-Valine in the cytosol. Valine-pyruvate aminotransferase (EC 2.6.1.66), encoded by HBJIPAMK_03813. Rhea 22912, 22913; KEGG R01215; MetaNetX MNXR105217.
- H+ + 2 Pyruvate → (S)-2-Acetolactate + CO2 in the cytosol. Acetolactate synthase (EC 2.2.1.6), encoded by HBJIPAMK_02984 or HBJIPAMK_05355 or HBJIPAMK_05356 or (HBJIPAMK_05355 and HBJIPAMK_05356). Rhea 25249, 25250; KEGG R00226; MetaNetX MNXR95271.
- (R)-2,3-Dihydroxy-3-methylbutanoate + NADP+ ⇌ (S)-2-Acetolactate + H+ + NADPH in the cytosol. Ketol-acid reductoisomerase (2,3-dihydroxy-3-methylbutanoate) (EC 1.1.1.383, 1.1.1.86), encoded by HBJIPAMK_05354. Rhea 22068, 22069; KEGG R04439; MetaNetX MNXR97523.
- 2 Isobutyryl-CoA + O2 → 2 2-Methylprop-2-enoyl-CoA + 2 H2O in the cytosol. Acyl CoA dehydrogenase  isobutyryl CoA (EC 1.3.99.2), encoded by HBJIPAMK_02104. MetaNetX MNXR95362.
- (R)-2,3-Dihydroxy-3-methylbutanoate → 3-Methyl-2-oxobutanoate + H2O in the cytosol. Dihydroxy-acid dehydratase (2,3-dihydroxy-3-methylbutanoate) (EC 4.2.1.9), encoded by HBJIPAMK_00788. Rhea 24809, 24810; KEGG R04441; MetaNetX MNXR97358.
- 2 methylbutyraldehyde + NADH ⇌ H+ + Isobutanol + NAD+ in the cytosol. IBHH, encoded by HBJIPAMK_05933.
- 3-Carboxy-2-hydroxy-4-methylpentanoate + NAD+ → 3-Carboxy-4-methyl-2-oxopentanoate + H+ + NADH in the cytosol. 3-isopropylmalate dehydrogenase (EC 1.1.1.85), encoded by HBJIPAMK_05796. Rhea 10892, 10893; KEGG R04426; MetaNetX MNXR100878.
- 3-Carboxy-4-methyl-2-oxopentanoate + H+ → 4-Methyl-2-oxopentanoate + CO2 in the cytosol. 2-Oxo-4-methyl-3-carboxypentanoate decarboxylation (EC 1.1.1.85), encoded by HBJIPAMK_05796 (can also be spontaneous). Rhea 25078, 25079; KEGG R01652; MetaNetX MNXR102180.
- 3-Carboxy-2-hydroxy-4-methylpentanoate ⇌ 2-Isopropylmaleate + H2O in the cytosol. 3-isopropylmalate dehydratase (EC 4.2.1.33), encoded by HBJIPAMK_00398 or HBJIPAMK_00399 or (HBJIPAMK_00398 and HBJIPAMK_00399). Rhea 10676, 10677; KEGG R04001; MetaNetX MNXR100827.
- 2-Methyl-3-oxopropanoate + CoA + NAD+ → CO2 + NADH + Propanoyl-CoA in the cytosol. Methylmalonate semialdehyde dehydrogenase (EC 1.2.1.27), encoded by HBJIPAMK_01187 or HBJIPAMK_04410. KEGG R00922; MetaNetX MNXR101662.
- L-Threonine → 2-Oxobutanoate + Ammonium in the cytosol. L-threonine deaminase (EC 4.3.1.19), encoded by HBJIPAMK_03267. Rhea 22108, 22109; KEGG R00996; MetaNetX MNXR104714.
- 2-Oxobutanoate + Hydroxy ethyl Thiamin diphosphate → (S)-2-Aceto-2-hydroxybutanoate + Thiamine diphosphate in the cytosol. Isoleucine biosynthesi step i, no gene assigned. MetaNetX MNXR105294.